One subsystem of Burkholderia.gladioli_13_model (LanCong07/maize), a genome-scale metabolic model of Burkholderia gladioli: 13 reactions and 2 genes.
The model file names no subsystems; reactions are grouped by the subsystem or pathway that their identifiers have in BiGG, VMH, KEGG or MetaCyc, so a group may be only a fragment of its pathway.

1. Ampicilin  transport out via proton antiport TtgABC system  periplasmexternal
   Ampicillin [periplasm] + H+ [periplasm] -> Ampicillin [extracellular space] + H+ [cytosol]
   Genes: bin2_fa_23

2. Chloramphenicol extrusion
   Chloramphenicol [cytosol] + H+ [periplasm] -> Chloramphenicol [extracellular space] + H+ [cytosol]
   Genes: bin2_fa_23

3. Formaldehyde extrusion pump
   Formaldehyde [cytosol] + H+ [periplasm] -> Formaldehyde [extracellular space] + H+ [cytosol]
   Genes: bin2_fa_11

4. Indole 3 acetic acid export  periplasm
   H+ [periplasm] + Indole 3 acetate [cytosol] -> H+ [cytosol] + Indole 3 acetate [periplasm]

5. Indole transport out via proton antiport  cytosolexternal
   H+ [periplasm] + Indole [cytosol] -> H+ [cytosol] + Indole [extracellular space]
   Genes: bin2_fa_23

6. Indole transport out via proton antiport  periplasmexternal
   H+ [periplasm] + Indole [periplasm] -> H+ [cytosol] + Indole [extracellular space]
   Genes: bin2_fa_23

7. M xylene  transport out via proton antiport  cytosolexternal
   H+ [periplasm] + M-Xylene [cytosol] -> H+ [cytosol] + M-Xylene [extracellular space]
   Genes: bin2_fa_23

8. M xylene transport out via proton antiport  periplasmexternal
   H+ [periplasm] + M-Xylene [periplasm] -> H+ [cytosol] + M-Xylene [extracellular space]
   Genes: bin2_fa_23

9. P xylene  transport out via proton antiport  cytosolexternal
   H+ [periplasm] + P-methyltoluene [cytosol] -> H+ [cytosol] + P-methyltoluene [extracellular space]
   Genes: bin2_fa_23

10. P xylene transport out via proton antiport  periplasmexternal
   H+ [periplasm] + P-methyltoluene [periplasm] -> H+ [cytosol] + P-methyltoluene [extracellular space]
   Genes: bin2_fa_23

11. Toluene  transport out via proton antiport  cytosolexternal
   H+ [periplasm] + Toluene [cytosol] -> H+ [cytosol] + Toluene [extracellular space]
   Genes: bin2_fa_23

12. Toluene transport out via proton antiport  periplasmexternal
   H+ [periplasm] + Toluene [periplasm] -> H+ [cytosol] + Toluene [extracellular space]
   Genes: bin2_fa_23

13. Tetracycline transport via TtgABC  system
   H+ [periplasm] + Tetracycline [cytosol] -> H+ [cytosol] + Tetracycline [extracellular space]
   Genes: bin2_fa_23

Genes: bin2_fa_23, bin2_fa_11

Subsystem: Transport, solvent extrusion